One subsystem of 2702.503 (emmamglass/bacterialvaginosis_interactions), a genome-scale metabolic model of Gardnerella vaginalis: 13 reactions and 10 genes.
The model file names no subsystems; reactions are grouped by the subsystem or pathway that their identifiers have in BiGG, VMH, KEGG or MetaCyc, so a group may be only a fragment of its pathway.
The model names genes by KEGG entries, such as gva:HMPREF0424_0141. These are probably homologs, not this organism's own genes.

1. Homoserine O-Succinyltransferase, EC 2.3.1.46
   Succinyl-CoA + L-Homoserine -> O-Succinyl-L-homoserine + CoA  (cytosol)
   Genes: gva:HMPREF0424_0141

2. Acetyl-CoA:L-homoserine O-acetyltransferase, EC 2.3.1.31
   Acetyl-CoA + L-Homoserine -> CoA + O-Acetyl-L-homoserine  (cytosol)
   Genes: gva:HMPREF0424_0141

3. O-Acetyl-L-Homoserine:Hydrogen Sulfide S-(3-Amino-3-Carboxypropyl)Transferase, EC 2.5.1.49, 4.2.99.10
   H2S + O-Acetyl-L-homoserine -> Homocysteine + Acetate  (cytosol)
   Genes: gva:HMPREF0424_0640

4. 5-Methyltetrahydrofolate:L-homocysteine S-methyltransferase, EC 2.1.1.13
   5-Methyltetrahydrofolate + Homocysteine <-> L-Methionine + Tetrahydrofolate  (cytosol)
   Genes: daa:AKL17_2636

5. Methionine Adenosyltransferase, EC 2.5.1.6
   H2O + ATP + L-Methionine -> Phosphate + PPi + S-Adenosyl-L-methionine + H+  (cytosol)
   Genes: gvg:HMPREF0421_20762

6. DNA (cytosine-5-)-methyltransferase, EC 2.1.1.37
   S-Adenosyl-L-methionine + DNA cytosine <-> S-Adenosyl-homocysteine + DNA 5-methylcytosine + H+  (cytosol)
   Genes: ank:AnaeK_3948

7. 5-Methyltetrahydropteroyltriglutamate---Homocysteine S-Methyltransferase, EC 2.1.1.14
   Homocysteine + 5-Methyltetrahydropteroyltri-L-glutamate -> L-Methionine + Tetrahydropteroyltri-L-glutamate  (cytosol)
   Genes: gva:HMPREF0424_0934

8. Cysteine Synthase, EC 2.5.1.47, 2.5.1.65
   H2S + O-Acetyl-L-serine -> Acetate + L-Cysteine  (cytosol)
   Genes: pfla:Pflav_073950

9. CGT, EC 2.6.1.1, 2.6.1.3
   Mercaptopyruvate + L-Glutamate <-> 2-Oxoglutarate + L-Cysteine  (cytosol)
   Genes: gva:HMPREF0424_1220

10. L-Cysteate:2-oxoglutarate aminotransferase, EC 2.6.1.1
   L-Cysteate + 2-Oxoglutarate <-> 3-Sulfopyruvate + L-Glutamate  (cytosol)
   Genes: gva:HMPREF0424_1220

11. 3-Sulfino-L-Alanine:2-Oxoglutarate Aminotransferase, EC 2.6.1.1
   3-Sulfinoalanine + 2-Oxoglutarate <-> 3-Sulfinopyruvate + L-Glutamate  (cytosol)
   Genes: gva:HMPREF0424_1220

12. (R)-2-hydroxyacid:NAD+ oxidoreductase, EC 1.1.1.272, 1.1.1.337
   (2R)-3-Sulfolactate + NAD <-> NADH + H+ + 3-Sulfopyruvate  (cytosol)
   Genes: gva:HMPREF0424_0584

13. L-Serine hydro-lyase (deaminating), EC 4.3.1.17
   L-Serine <-> Dehydroalanine + H2O  (cytosol)
   Genes: gva:HMPREF0424_0569

Subsystem: Cysteine and methionine metabolism